Riboflavin metabolism in Leifsonia xyli subsp. xyli (strain CTCB07)
Subsystem of Path2Models BMID000000141773, a genome-scale metabolic model of Leifsonia xyli subsp. xyli (strain CTCB07). It holds 11 reactions and 7 genes.
The model assigns no subsystems; reactions are grouped by the KEGG pathway of their KEGG reaction, so a group may be only a fragment of its pathway. Arrows are two-way because the pipeline did not curate directions.

- H(+) + ATP + flavin mononucleotide <=> diphosphate(3-) + FAD in the intracellular. ATP:FMN adenylyltransferase (EC 2.7.7.2), encoded by Lxx07280.
- 3 H2O + GTP <=> 2 H(+) + diphosphate(3-) + formate + 2,5-diamino-4-hydroxy-6-(5-phosphonatoribosylamino)pyrimidine(3-) in the intracellular. GTP 7,8-8,9-dihydrolase (diphosphate-forming) (EC 3.5.4.25), encoded by Lxx04350.
- H(+) + H2O + 2,5-diamino-4-hydroxy-6-(5-phosphonatoribosylamino)pyrimidine(3-) <=> NH4(+) + 5-amino-6-(5-phospho-D-ribosylamino)uracil in the intracellular. 2,5-Diamino-6-hydroxy-4-(5-phosphoribosylamino)-pyrimidine 2-aminohydrolase (EC 3.5.4.26), encoded by Lxx04370.
- H(+) + 5-amino-6-(5-phospho-D-ribosylamino)uracil + NADPH <=> 5-amino-6-(5-phospho-D-ribitylamino)uracil + NADP(+) in the intracellular. 5-amino-6-(5-phosphoribitylamino)uracil:NADP+ 1'-oxidoreductase (EC 1.1.1.193), encoded by Lxx04370.
- 2 H(+) + flavin mononucleotide + NADPH <=> FMNH2 + NADP(+) in the intracellular. FMNH2:NADP+ oxidoreductase (EC 1.5.1.-, 1.5.1.29, 1.5.1.38, 1.5.1.39), encoded by Lxx03550 or Lxx23200.
- 2 H(+) + NADH(2-) + flavin mononucleotide <=> FMNH2 + NAD(+) in the intracellular. FMNH2:NAD+ oxidoreductase (EC 1.5.1.-, 1.5.1.29, 1.5.1.39, 1.5.1.41, 1.5.1.42), encoded by Lxx03550 or Lxx23200.
- H(+) + 1-deoxy-L-glycero-tetrulose 4-phosphate + formate <=> D-ribulose 5-phosphate(2-) in the intracellular. D-ribulose 5-phosphate formate-lyase (L-3,4-dihydroxybutan-2-one 4-phosphate-forming) (EC 4.1.99.12), encoded by Lxx04350.
- H(+) + flavin mononucleotide + ADP <=> riboflavin + ATP in the intracellular. ATP:riboflavin 5'-phosphotransferase (EC 2.7.1.26), encoded by Lxx07280.
- H(+) + riboflavin + 5-amino-6-(D-ribitylamino)uracil <=> H(+) + 2 6,7-dimethyl-8-(1-D-ribityl)lumazine in the intracellular. 6,7-Dimethyl-8-(1-D-ribityl)lumazine:6,7-dimethyl-8-(1-D-ribityl)lumazine 2,3-butanediyltransferase (EC 2.5.1.9), encoded by Lxx04360.
- H(+) + 6,7-dimethyl-8-(1-D-ribityl)lumazine + 2 H2O + phosphate <=> H(+) + 1-deoxy-L-glycero-tetrulose 4-phosphate + 5-amino-6-(D-ribitylamino)uracil in the intracellular. 5-amino-6-(D-ribitylamino)uracil butanedionetransferase (EC 2.5.1.78, 2.5.1.9), encoded by Lxx04340.
- H(+) + CDP + flavin mononucleotide <=> riboflavin + CTP(3-) in the intracellular. CTP:riboflavin 5'-phosphotransferase (EC 2.7.1.161), encoded by Lxx07280.